One subsystem of KBase model GCF_000699505.1, a genome-scale metabolic model of Rhodoluna lacicola: 29 reactions and 22 genes.
The model file names no subsystems; reactions are grouped by the subsystem or pathway that their identifiers have in BiGG, VMH, KEGG or MetaCyc, so a group may be only a fragment of its pathway.

reaction | equation | compartment | EC | gene rule | PMID
D-xylose transport via ABC system | H2O [cytosol] + ATP [cytosol] + Xylose [extracellular space] → ADP [cytosol] + Phosphate [cytosol] + H+ [cytosol] + Xylose [cytosol] | several | - | RHOLA_RS01320 | -
D-glucosamine transport via PEP:Pyr PTS | Phosphoenolpyruvate [cytosol] + GLUM [extracellular space] ⇌ Pyruvate [cytosol] + D-Glucosamine phosphate [cytosol] | several | - | RHOLA_RS06420 | -
D-fructose transport via PEP:Pyr PTS | Phosphoenolpyruvate [cytosol] + D-Fructose [extracellular space] ⇌ Pyruvate [cytosol] + D-fructose-1-phosphate [cytosol] | several | - | RHOLA_RS06410 and RHOLA_RS06420 | -
mannitol transport via PEP:Pyr PTS | Phosphoenolpyruvate [cytosol] + D-Mannitol [extracellular space] ⇌ Pyruvate [cytosol] + D-mannitol-1-phosphate [cytosol] | several | - | RHOLA_RS06420 | -
maltose transport via PEP:Pyr PTS | Phosphoenolpyruvate [cytosol] + Maltose [extracellular space] ⇌ Pyruvate [cytosol] + maltose-6-phosphate [cytosol] | several | - | RHOLA_RS06420 | -
sucrose transport via PEP:Pyr PTS | Phosphoenolpyruvate [cytosol] + Sucrose [extracellular space] ⇌ Pyruvate [cytosol] + 6-Phosphosucrose [cytosol] | several | - | RHOLA_RS06420 | -
Galactitol transport via PEP:Pyr PTS | Phosphoenolpyruvate [cytosol] + Dulcose [extracellular space] ⇌ Pyruvate [cytosol] + Galactitol 1-phosphate [cytosol] | several | - | RHOLA_RS06420 | -
N-Acetyl-D-glucosamine transport via PEP:Pyr PTS | Phosphoenolpyruvate [cytosol] + N-Acetyl-D-glucosamine [extracellular space] ⇌ Pyruvate [cytosol] + N-Acetyl-D-glucosamine 6-phosphate [cytosol] | several | - | RHOLA_RS06420 | -
arbutin transport via PEP:Pyr PTS | Phosphoenolpyruvate [cytosol] + Ursin [extracellular space] ⇌ Pyruvate [cytosol] + Arbutin-6P [cytosol] | several | - | RHOLA_RS06420 | -
D-sorbitol transport via PEP:Pyr PTS | Phosphoenolpyruvate [cytosol] + Sorbitol [extracellular space] ⇌ Pyruvate [cytosol] + Sorbitol 6-phosphate [cytosol] | several | - | RHOLA_RS06420 | -
D-mannose transport via PEP:Pyr PTS | Phosphoenolpyruvate [cytosol] + D-Mannose [extracellular space] ⇌ Pyruvate [cytosol] + D-mannose-6-phosphate [cytosol] | several | - | RHOLA_RS06420 | -
D-glucose transport via PEP:Pyr PTS | D-Glucose [extracellular space] + Phosphoenolpyruvate [cytosol] ⇌ Pyruvate [cytosol] + D-glucose-6-phosphate [cytosol] | several | - | RHOLA_RS06420 | -
trehalose transport via PEP:Pyr PTS | Phosphoenolpyruvate [cytosol] + TRHL [extracellular space] ⇌ Pyruvate [cytosol] + Trehalose 6-phosphate [cytosol] | several | - | RHOLA_RS06420 | -
ATP phosphohydrolase (glycerol-3-phosphate-importing) | H2O [cytosol] + ATP [cytosol] + Glycerol-3-phosphate [extracellular space] → ADP [cytosol] + Phosphate [cytosol] + H+ [cytosol] + Glycerol-3-phosphate [cytosol] | several | 3.6.3.20, 7.6.2.j | RHOLA_RS05240 | -
nonpolar-amino-acid-transporting ATPase | H2O [cytosol] + ATP [cytosol] + L-Leucine [extracellular space] → ADP [cytosol] + Phosphate [cytosol] + H+ [cytosol] + L-Leucine [cytosol] | several | 3.6.3.22 | RHOLA_RS05940 or RHOLA_RS05945 or RHOLA_RS05930 or RHOLA_RS05935 or RHOLA_RS05925 | -
spermidine transport via ABC system | H2O [cytosol] + ATP [cytosol] + Spermidine [extracellular space] → ADP [cytosol] + Phosphate [cytosol] + H+ [cytosol] + Spermidine [cytosol] | several | 3.6.3.31 | RHOLA_RS02175 and RHOLA_RS02185 and RHOLA_RS02180 | -
putrescine transport via ABC system | H2O [cytosol] + ATP [cytosol] + Putrescine [extracellular space] → ADP [cytosol] + Phosphate [cytosol] + H+ [cytosol] + Putrescine [cytosol] | several | 3.6.3.31 | RHOLA_RS02175 and RHOLA_RS02185 and RHOLA_RS02180 | -
L-arabinose transport via ABC system | H2O [cytosol] + ATP [cytosol] + L-Arabinose [extracellular space] → ADP [cytosol] + Phosphate [cytosol] + H+ [cytosol] + L-Arabinose [cytosol] | several | - | RHOLA_RS06510 | -
ATP phosphohydrolase (disaccharide-importing) | H2O [cytosol] + ATP [cytosol] + Amylotriose [extracellular space] → ADP [cytosol] + Phosphate [cytosol] + H+ [cytosol] + Amylotriose [cytosol] | several | 3.6.3.18 | RHOLA_RS01120 | -
Maltose-ABC transport | H2O [cytosol] + ATP [cytosol] + Maltose [extracellular space] → ADP [cytosol] + Phosphate [cytosol] + H+ [cytosol] + Maltose [cytosol] | several | 3.6.3.18, 3.6.3.19, 3.A.1.1.- | RHOLA_RS06510 or RHOLA_RS01120 | -
Glycine betaine transport via ABC system | H2O [cytosol] + ATP [cytosol] + BET [extracellular space] → ADP [cytosol] + Phosphate [cytosol] + H+ [cytosol] + BET [cytosol] | several | 3.A.1.12.- | RHOLA_RS00390 | -
nonpolar-amino-acid-transporting ATPase | H2O [cytosol] + ATP [cytosol] + L-Proline [extracellular space] → ADP [cytosol] + Phosphate [cytosol] + H+ [cytosol] + L-Proline [cytosol] | several | 3.6.3.22 | RHOLA_RS00390 | -
manganese transport in via proton symport | Mn2+ [extracellular space] + H+ [extracellular space] → Mn2+ [cytosol] + H+ [cytosol] | several | 2.A.55.-.- | RHOLA_RS00870 and RHOLA_RS06295 | -
monosaccharide-transporting ATPase | H2O [cytosol] + ATP [cytosol] + D-Ribose [extracellular space] → ADP [cytosol] + Phosphate [cytosol] + H+ [cytosol] + D-Ribose [cytosol] | several | 3.6.3.17 | RHOLA_RS01665 and RHOLA_RS01670 and RHOLA_RS00490 and RHOLA_RS05705 | -
maltohexaose transport via ABC system | H2O [cytosol] + ATP [cytosol] + Maltohexaose [extracellular space] → ADP [cytosol] + Phosphate [cytosol] + H+ [cytosol] + Maltohexaose [cytosol] | several | - | RHOLA_RS01120 | -
nonpolar-amino-acid-transporting ATPase | H2O [cytosol] + ATP [cytosol] + L-Isoleucine [extracellular space] → ADP [cytosol] + Phosphate [cytosol] + H+ [cytosol] + L-Isoleucine [cytosol] | several | 3.6.3.22 | RHOLA_RS05940 or RHOLA_RS05945 or RHOLA_RS05930 or RHOLA_RS05935 or RHOLA_RS05925 | -
nonpolar-amino-acid-transporting ATPase | H2O [cytosol] + ATP [cytosol] + L-Valine [extracellular space] → ADP [cytosol] + Phosphate [cytosol] + H+ [cytosol] + L-Valine [cytosol] | several | 3.6.3.22 | RHOLA_RS05940 or RHOLA_RS05945 or RHOLA_RS05930 or RHOLA_RS05935 or RHOLA_RS05925 | -
thiamine transport via ABC system | H2O [cytosol] + ATP [cytosol] + Thiamin [extracellular space] → ADP [cytosol] + Phosphate [cytosol] + H+ [cytosol] + Thiamin [cytosol] | several | 7.6.2.p | RHOLA_RS00310 | -
D-Glucose-ABC transport | H2O [cytosol] + ATP [cytosol] + D-Glucose [extracellular space] → ADP [cytosol] + Phosphate [cytosol] + D-Glucose [cytosol] + H+ [cytosol] | several | 7.5.2.- | RHOLA_RS06510 | -

Genes: RHOLA_RS01320, RHOLA_RS06420, RHOLA_RS06410, RHOLA_RS05240, RHOLA_RS05940, RHOLA_RS05945, RHOLA_RS05930, RHOLA_RS05935, RHOLA_RS05925, RHOLA_RS02175, RHOLA_RS02185, RHOLA_RS02180, RHOLA_RS06510, RHOLA_RS01120, RHOLA_RS00390, RHOLA_RS00870, RHOLA_RS06295, RHOLA_RS01665, RHOLA_RS01670, RHOLA_RS00490, RHOLA_RS05705, RHOLA_RS00310

Subsystem: Transport, Inner Membrane